AGORA2 Escherichia coli KTE123, a genome-scale metabolic model of Escherichia coli KTE123: subsystems with one or two reactions

Toluene degradation
1. (3S)-3-Hydroxyacyl-CoA:NAD+ oxidoreductase
   (Hydroxymethylphenyl)succinyl-CoA + NAD+ ⇌ Benzoylsuccinyl-CoA + H+ + NADH  (cytosol)
   Genes: A1YA_RS16760 or A1YA_RS01930
2. 4-Carboxymethyl-4-methylbut-2-en-1,4-olide methylmutase
   4-Methylmuconolactone ⇌ 3-Methylmuconolactone  (cytosol)
   Genes: WP_001298348.1

Carbon fixation pathways in prokaryotes
1. 3-Hydroxypropionyl-CoA hydro-lyase
   3-hydroxypropanoyl-CoA(4-) ⇌ H2O + acryloyl-CoA(4-)  (cytosol)
   Genes: (WP_001059070.1 or A1YA_RS16760 or A1YA_RS01930) or (A1YA_RS04710 or WP_001069461.1)

Glycine, serine and threonine metabolism
1. 2-Aminobut-2-enoate aminohydrolase (spontaneous)
   2-Aminobut-2-enoate + H2O ⇌ 2-Oxobutanoate + Ammonium  (cytosol)
   Genes: A1YA_RS04385

Ether lipid metabolism
1. Acyl-CoA:1-O-alk-1-enyl-glycero-3-phosphocholine 2-O-acyltransferase
   Acyl coenzyme A + 1-Alkenylglycerophosphocholine ⇌ Choline plasmalogen + CoA + H+  (cytosol)
   Genes: WP_001213847.1

Atrazine degradation
1. biuret amidohydrolase
   Biuret + H2O ⇌ Allophanate + Ammonium  (cytosol)
   Genes: A1YA_RS19750 or WP_000114984.1
2. Biuret amidohydrolase
   Biuret + H2O + H+ ⇌ CO2 + Ammonium + Urea  (cytosol)
   Genes: A1YA_RS19750 or WP_000114984.1

Transport, extracellular
1. Benzamide diffusion extracellular to periplasm
   Benzamide [extracellular space] ⇌ Benzamide [periplasm]

C5-branched dibasic acid metabolism
1. (3S)-citryl-CoA oxaloacetate-lyase (acetyl-CoA-forming)
   (3S)-Citryl-CoA ⇌ Acetyl-CoA + H+ + Oxaloacetate  (cytosol)
   Genes: A1YA_RS08015 or WP_000478684.1

Oxidative phosphorylation
1. Cytochrome c peroxidase, EC 1.11.1.5
   2 Ferrocytochrome C + Hydrogen peroxide + 2 H+ → 2 Ferricytochrome c + 2 H2O  (cytosol)
   Genes: WP_000784839.1
2. Inorganic Diphosphatase, EC 3.6.1.1
   H2O + Diphosphate → H+ + 2 phosphate  (cytosol)
   Genes: A1YA_RS14370 or WP_000055072.1

Biosynthesis of siderophore group nonribosomal peptides
1. isochorismatase, EC 3.3.2.1
   H2O + Isochorismate → 2,3-Dihydro-2,3-dihydroxybenzoate + Pyruvate  (cytosol)
   Genes: A1YA_RS10320 or A1YA_RS16870
2. 2,3-dihydro-2,3-dihydroxybenzoate dehydrogenase, EC 1.3.1.28
   2,3-Dihydro-2,3-dihydroxybenzoate + NAD+ ⇌ 2,3-Dihydroxybenzoate + H+ + NADH  (cytosol)
   Genes: A1YA_RS10315

Nicotine degradation
1. 2,3-Dimethylmalate pyruvate-lyase
   2,3-Dimethylmalate ⇌ Propionate + Pyruvate  (cytosol)
   Genes: WP_000639996.1

Diterpenoid biosynthesis
1. (Gibberellin-9),2-oxoglutarate:oxygen oxidoreductase (3beta-hydroxylating)
   2-Oxoglutarate + Gibberellin A9 + O2 ⇌ CO2 + Gibberellin A4 + Succinate  (cytosol)
   Genes: WP_000004062.1
2. (Gibberellin-20),2-oxoglutarate:oxygen oxidoreductase (3beta-hydroxylating)
   2-Oxoglutarate + Gibberellin 20 + O2 → CO2 + Gibberellin 1 + Succinate  (cytosol)
   Genes: WP_000004062.1

Heparan sulfate degradation
1. B-galactosidase (Lactulose)
   H2O + Lactulose → D-Fructose + D-Galactose  (cytosol)
   Genes: 1182712.3.2583_12.peg or 1182712.3.684_12.peg

tRNA Charging
1. glutamyl-tRNA reductase, EC 1.2.1.70
   L-Glutamyl-tRNA(Glu) + H+ + NADPH → L-Glutamate 1-semialdehyde + NADP+ + tRNA (Glu)  (cytosol)
   Genes: WP_000173201.1 or A1YA_RS07550
2. Glutamyl-tRNA synthetase, EC 6.1.1.17
   ATP + L-glutamate + tRNA (Glu) → AMP + L-Glutamyl-tRNA(Glu) + Diphosphate  (cytosol)
   Genes: A1YA_RS01435

Glycosphingolipid metabolism
1. Beta-Galactosidase, EC 3.2.1.23
   gibberellin A1(1-) + H2O → GA2 + D-Galactose  (cytosol)
   Genes: A1YA_RS11725 or WP_000177872.1

Arachidonic acid metabolism
1. Glutathione Peroxidase, EC 1.11.1.9
   5(S)-HPETE(1-) + 2 Reduced glutathione → 5(S)-HETE + Oxidized glutathione + H2O  (cytosol)
   Genes: A1YA_RS05355 or WP_001154198.1

Bile acid synthesis
1. Propanoyl Coenzyme A C-Acyltransferase cytosolic
   3a,7a-Dihydroxy-5b-24-oxocholestanoyl-CoA + CoA → chenodeoxycholoyl coenzyme a + Propanoyl-CoA  (cytosol)
   Genes: A1YA_RS11735 or WP_001350624.1
2. Alcohol Dehydrogenase Bile Acid Biosynthesis
   NAD+ + 5beta-cholestane-3alpha,7alpha,26-triol ⇌ H+ + NADH + 3alpha,7alpha-dihydroxy-5beta-cholestan-26-al  (cytosol)
   Genes: A1YA_RS11795 or WP_000135343.1 or A1YA_RS07410 or WP_001058819.1 or WP_000234743.1 or A1YA_RS06290 or WP_000737377.1 or WP_000061766.1 or A1YA_RS09945 or WP_000645197.1 or A1YA_RS14165 or A1YA_RS18205 or A1YA_RS16620

Histone phosphorylation
1. [Protein]-L-serine epimerase
   Protein serine ⇌ [Protein]-D-serine  (cytosol)
   Genes: WP_000201829.1 or A1YA_RS16140
2. ATP:protein-L-histidine N(pi)-phosphotransferase
   ATP + Protein histidine → ADP + H+ + Protein N-pros-phosphohistidine  (cytosol)
   Genes: A1YA_RS02145 or WP_000095707.1 or A1YA_RS20555 or A1YA_RS14995

Limonene and pinene degradation
1. cis-2-Methyl-5-isopropylhexa-2,5-dienal dehydrogenase
   cis-2-Methyl-5-isopropylhexa-2,5-dienal + H2O + NAD+ ⇌ cis-2-Methyl-5-isopropylhexa-2,5-dienoic acid + 2 H+ + NADH  (cytosol)
   Genes: WP_001289178.1 or WP_000799949.1 or A1YA_RS19000
2. trans-2-Methyl-5-isopropylhexa-2,5-dienal dehydrogenase
   H2O + NAD+ + trans-2-Methyl-5-isopropylhexa-2,5-dienal ⇌ 2 H+ + NADH + trans-2-Methyl-5-isopropylhexa-2,5-dienoic acid  (cytosol)
   Genes: A1YA_RS19000 or WP_000799949.1 or WP_001289178.1

Naphthalene degradation
1. Spore photoproduct lyase (EC 4.1.99.-)
   2-Methylnaphthalene + Fumarate → Naphthyl-2-methyl-succinic acid  (cytosol)
   Genes: WP_001076989.1
2. Acetyl-CoA:acetoacetyl-CoA transferase, alpha subunit (EC 2.8.3.8), EC 2.8.3.-
   Naphthyl-2-methyl-succinic acid + Succinyl-CoA ⇌ Naphthyl-2-methyl-succinyl-CoA + Succinate  (cytosol)
   Genes: (A1YA_RS05435 or A1YA_RS02495 or A1YA_RS15685) and (A1YA_RS05435 or A1YA_RS15685 or A1YA_RS02490)

D-Arginine and D-ornithine metabolism
1. Ornithine racemase
   Ornithine ⇌ D-ornithinium(1+)  (cytosol)
   Genes: A1YA_RS16760 or A1YA_RS01930

Cyanoamino acid metabolism
1. (Z)-phenylacetaldehyde-oxime hydro-lyase
   (Z)-Phenylacetaldehyde oxime ⇌ Benzyl cyanide + H2O  (cytosol)
   Genes: WP_000197868.1 or A1YA_RS15670 or A1YA_RS07670

CoA catabolism
1. (R)-Pantetheine Amidohydrolase, EC 3.5.1.92
   H2O + pantetheine → cysteaminium + (R)-Pantothenate  (cytosol)
   Genes: WP_001588618.1 or A1YA_RS05205
2. ATP:Pantothenate 4-Phosphotransferase, EC 2.7.1.33
   N-[(R)-pantothenoyl]-L-cysteinate + ATP ⇌ N-((R)-4-Phosphopantothenoyl)-L-cysteine + ADP + H+  (cytosol)
   Genes: A1YA_RS16110

Lipoate metabolism
1. RE1944, EC 2.3.1.65
   ATP + Lipoate ⇌ lipoyl-AMP(1-) + Diphosphate  (cytosol)
   Genes: A1YA_RS13440 or A1YA_RS13445

Isoquinoline alkaloid biosynthesis
1. (R)-reticuline:NADP+ oxidoreductase
   1,2-Dehydroreticulinium + NADPH ⇌ NADP+ + (R)-Reticuline  (cytosol)
   Genes: A1YA_RS18600
2. S-Adenosyl-L-methionine:unsaturated-phospholipid methyltransferase
   S-Adenosyl-L-methionine + Phospholipid olefinic fatty acid ⇌ S-Adenosyl-L-homocysteine + H+ + Phospholipid methylene fatty acid  (cytosol)
   Genes: A1YA_RS16815

Carbon fixation in photosynthetic organisms
1. Sedoheptulose 1,7-bisphosphate 1-phosphohydrolase
   H2O + Sedoheptulose 1,7-bisphosphate → phosphate + Sedoheptulose 7-phosphate  (cytosol)
   Genes: A1YA_RS03470